Steroid biosynthesis in Lactiplantibacillus plantarum
Subsystem of Lactobacillus plantarum strain Nizo3894 (Tjmoutinho/Lactobacillus), a genome-scale metabolic model of Lactiplantibacillus plantarum. It holds 3 reactions and 1 gene.
The model file names no subsystems; reactions are grouped by the subsystem or pathway that their identifiers have in BiGG, VMH, KEGG or MetaCyc, so a group may be only a fragment of its pathway.

1. rxn07312 (rxn07312_c), EC 2.1.1.41
   S-Adenosyl-L-methionine + Cycloartenol ⇌ S-Adenosyl-homocysteine + H+ + 24-Methylenecycloartanol  (cytosol)
   Genes: 1590_._223_._peg_._1164

2. S-Adenosyl-L-methionine:zymosterol C-methyltransferase (rxn03063_c), EC 2.1.1.41
   S-Adenosyl-L-methionine + Zymosterol ⇌ S-Adenosyl-homocysteine + H+ + Fecosterol  (cytosol)
   Genes: 1590_._223_._peg_._1164

3. (S)-2,3-Epoxysqualene mutase (cyclizing, lanosterol-forming) (rxn02290_c), EC 5.4.99.7
   Lanosterol → Squalene 2,3-oxide  (cytosol)